One subsystem of 1403336.3 (emmamglass/PATHGENN), a genome-scale metabolic model of Porphyromonas gingivalis AJW4: 3 reactions and 3 genes.
The model file names no subsystems; reactions are grouped by the subsystem or pathway that their identifiers have in BiGG, VMH, KEGG or MetaCyc, so a group may be only a fragment of its pathway.
Identifiers like pgi:PG_0705 are KEGG genes, often of other species, which seem to stand in for this genome's matching genes.

1. Glutamate Racemase, EC 5.1.1.3
   L-Glutamate <=> D-Glutamate  (cytosol)
   Genes: pgi:PG_0705

2. UDP-N-acetylmuramoyl-L-alanine:D-glutamate ligase(ADP-forming), EC 6.3.2.9
   UDP-N-acetylmuramoyl-L-alanine + D-Glutamate + ATP => UDP-N-acetylmuramoyl-L-alanyl-D-glutamate + ADP + Phosphate + H+  (cytosol)
   Genes: pgi:PG_0578

3. UDP-N-acetylmuramate:L-alanine ligase (ADP-forming), EC 6.3.2.8
   ATP + L-Alanine + UDP-MurNAc => ADP + Phosphate + H+ + UDP-N-acetylmuramoyl-L-alanine  (cytosol)
   Genes: pgt:PGTDC60_1705

Genes: pgi:PG_0578, pgi:PG_0705, pgt:PGTDC60_1705

Subsystem: D-Glutamine and D-glutamate metabolism